Pathway: Metabolic pathways - Amycolatopsis roodepoortensis (part 4 of 10)
KEGG pathway aroo01100
Organism: Amycolatopsis roodepoortensis (Prokaryotes > Bacteria > Actinomycetota > Amycolatopsis)
The steps and any description are KEGG's general ones. This genome's genes are matched to them by orthology.

[Tetrahydrofolate biosynthesis, GTP => THF (module M00126, partly present)]
Step 9: From the product of step 7: 6-(Hydroxymethyl)-7,8-dihydropterin <=> Dihydropteroate. 6-(Hydroxymethyl)-7,8-dihydropterin + 4-Aminobenzoate <=> Dihydropteroate + H2O (R03066, EC 2.5.1.15). Catalysed by dihydropteroate synthase: folP (NQK81_22710).
Step 10: From the product of step 8: 6-Hydroxymethyl-7,8-dihydropterin diphosphate <=> Dihydropteroate. 6-Hydroxymethyl-7,8-dihydropterin diphosphate + 4-Aminobenzoate <=> Diphosphate + Dihydropteroate (R03067, EC 2.5.1.15). Catalysed by dihydropteroate synthase: folP.
Step 11: Dihydropteroate <=> Dihydrofolate. ATP + Dihydropteroate + L-Glutamate <=> ADP + Orthophosphate + Dihydrofolate (R02237, EC 6.3.2.12, 6.3.2.17). Catalysed by dihydrofolate synthase / folylpolyglutamate synthase: NQK81_12585.
Step 12: Dihydrofolate <=> Tetrahydrofolate. Reaction R00936 or R00939. No gene is listed for this step.

[Heme biosynthesis, plants and bacteria, glutamate => heme (module M00121, partly present)]
Step 1: L-Glutamate <=> L-Glutamyl-tRNA(Glu). tRNA(Glu) + L-Glutamate + ATP <=> L-Glutamyl-tRNA(Glu) + Diphosphate + AMP (R05578, EC 6.1.1.17). Catalysed by glutamyl-tRNA synthetase: NQK81_40750.
Step 2: L-Glutamyl-tRNA(Glu) <=> (S)-4-Amino-5-oxopentanoate. Reaction R04109 (NQK81_20400), as in step 1 of module M00926.
Step 3: (S)-4-Amino-5-oxopentanoate <=> 5-Aminolevulinate. Reaction R02272 (NQK81_19985, hemL), as in step 2 of module M00926.
Step 4: 5-Aminolevulinate <=> Porphobilinogen. Reaction R00036 (hemB), as in step 3 of module M00926.
Step 5: Porphobilinogen <=> Hydroxymethylbilane. Reaction R00084 (hemC), as in step 4 of module M00926.
Step 6: Hydroxymethylbilane <=> Uroporphyrinogen III. Reaction R03165 (NQK81_17290, NQK81_17310, NQK81_20390), as in step 5 of module M00926.
Step 7: Uroporphyrinogen III <=> Coproporphyrinogen III. Reaction R03197 (hemE), as in step 6 of module M00926.
Step 8: Coproporphyrinogen III <=> Protoporphyrinogen IX. Reaction R03220 or R06895. No gene is listed for this step.
Step 9: Protoporphyrinogen IX <=> Protoporphyrin. Protoporphyrinogen IX + 3 Oxygen <=> Protoporphyrin + 3 Hydrogen peroxide (R03222, EC 1.3.3.4). Catalysed by protoporphyrinogen/coproporphyrinogen III oxidase: hemG, NQK81_39600. Alternatively: Protoporphyrinogen IX + 3 Quinone <=> Protoporphyrin + 3 Hydroquinone (R09489, EC 1.3.5.3). Catalysed by menaquinone-dependent protoporphyrinogen oxidase: NQK81_07280.
Step 10: Protoporphyrin <=> Heme. Protoporphyrin + Fe2+ <=> Heme + 2 H+ (R00310, EC 4.98.1.1). Catalysed by protoporphyrin/coproporphyrin ferrochelatase: NQK81_03660.

[Methylaspartate cycle (module M00740, partly present)]
Step 1: Oxaloacetate + Acetyl-CoA <=> Citrate. Reaction R00351 (NQK81_29385, NQK81_29565), as in step 1 of module M00009.
Step 2: Citrate <=> cis-Aconitate. Reaction R01325 (NQK81_03760), as in step 2 of module M00009.
Step 3: cis-Aconitate <=> Isocitrate. Reaction R01900 (NQK81_03760), as in step 2 of module M00009.
Step 4: Isocitrate <=> Oxalosuccinate. Reaction R01899 (NQK81_18695), as in step 3 of module M00009.
Step 5: Oxalosuccinate <=> 2-Oxoglutarate. Reaction R00268 (NQK81_18695), as in step 3 of module M00009.
Step 6: 2-Oxoglutarate <=> L-Glutamate. L-Glutamate + NADP+ + H2O <=> 2-Oxoglutarate + Ammonia + NADPH + H+ (R00248, EC 1.4.1.13, 1.4.1.3). Catalysed by glutamate dehydrogenase (NAD(P)+): NQK81_03830; glutamate synthase (NADPH) large chain: gltB (NQK81_14525), gltB (NQK81_38605); glutamate synthase (NADPH) small chain: NQK81_14530, NQK81_38610.
Step 7: L-Glutamate <=> L-threo-3-Methylaspartate. L-threo-3-Methylaspartate <=> L-Glutamate (R00262, EC 5.4.99.1). Catalysed by methylaspartate mutase sigma subunit: NQK81_06805; methylaspartate mutase epsilon subunit: NQK81_06800.
Step 8: L-threo-3-Methylaspartate <=> Mesaconate. Reaction R03696. No gene is listed for this step.
Step 9: Mesaconate <=> 2-Methylfumaryl-CoA. Reaction R10904. No gene is listed for this step.
Step 10: 2-Methylfumaryl-CoA <=> L-erythro-3-Methylmalyl-CoA. Reaction R05076. No gene is listed for this step.
Step 11: L-erythro-3-Methylmalyl-CoA <=> Glyoxylate. Propanoyl-CoA + Glyoxylate <=> L-erythro-3-Methylmalyl-CoA (R00934, EC 4.1.3.24). Catalysed by malyl-CoA/(S)-citramalyl-CoA lyase: NQK81_25995.
Step 12: Glyoxylate + Acetyl-CoA <=> L-Malyl-CoA. Reaction R00473 (NQK81_25995), as in step 5 of module M00012.
Step 13: L-Malyl-CoA <=> (S)-Malate. Reaction R10612. No gene is listed for this step.
Step 14: (S)-Malate <=> Oxaloacetate. Reaction R00342 (NQK81_00370), as in step 10 of module M00009.

[Methionine biosynthesis, aspartate => homoserine => methionine (module M00017, partly present)]
Step 1: L-Aspartate <=> 4-Phospho-L-aspartate. Reaction R00480 (NQK81_23315), as in step 1 of module M00016.
Step 2: 4-Phospho-L-aspartate <=> L-Aspartate 4-semialdehyde. Reaction R02291 (NQK81_23310), as in step 2 of module M00016.
Step 3: L-Aspartate 4-semialdehyde <=> L-Homoserine. Reaction R01773 (NQK81_32895), as in step 3 of module M00018. Alternatively: Reaction R01775 (NQK81_32895), as in step 3 of module M00018.
Step 4: L-Homoserine <=> O-Succinyl-L-homoserine. Succinyl-CoA + L-Homoserine <=> CoA + O-Succinyl-L-homoserine (R01777, EC 2.3.1.46). Catalysed by homoserine O-acetyltransferase/O-succinyltransferase: NQK81_32275.
Step 5: O-Succinyl-L-homoserine <=> L-Cystathionine. O-Succinyl-L-homoserine + L-Cysteine <=> L-Cystathionine + Succinate (R03260, EC 2.5.1.48). Catalysed by cystathionine gamma-synthase: NQK81_25915, NQK81_31400.
Step 6: From the product of step 3: L-Homoserine <=> O-Phospho-L-homoserine. Reaction R01771 (thrB), as in step 4 of module M00018.
Step 7: O-Phospho-L-homoserine <=> L-Cystathionine. Reaction R13363. No gene is listed for this step.
Step 8: L-Cystathionine <=> L-Homocysteine. Reaction R01286. No gene is listed for this step.
Step 9: L-Homocysteine <=> L-Methionine. 5-Methyltetrahydrofolate + L-Homocysteine <=> Tetrahydrofolate + L-Methionine (R00946, EC 2.1.1.13). Catalysed by 5-methyltetrahydrofolate--homocysteine methyltransferase: metH (NQK81_37365). Alternatively: 5-Methyltetrahydropteroyltri-L-glutamate + L-Homocysteine <=> Tetrahydropteroyltri-L-glutamate + L-Methionine (R04405, EC 2.1.1.14). Catalysed by 5-methyltetrahydropteroyltriglutamate--homocysteine methyltransferase: metE (NQK81_07825).

[Catechol meta-cleavage, catechol => acetyl-CoA / 4-methylcatechol => propanoyl-CoA (module M00569, partly present)]
Step 1: Catechol <=> 2-Hydroxymuconate semialdehyde. Reaction R00816. No gene is listed for this step.
Step 2: 2-Hydroxymuconate semialdehyde <=> 2-Hydroxymuconate. 2-Hydroxymuconate semialdehyde + NAD+ + H2O <=> 2-Hydroxymuconate + NADH + H+ (R02762, EC 1.2.1.85). Catalysed by aminomuconate-semialdehyde/2-hydroxymuconate-6-semialdehyde dehydrogenase: NQK81_00845.
Step 3: 2-Hydroxymuconate <=> gamma-Oxalocrotonate (R03966, EC 5.3.2.6). Catalysed by 4-oxalocrotonate tautomerase: NQK81_23250, NQK81_41835.
Step 4: gamma-Oxalocrotonate <=> 2-Hydroxy-2,4-pentadienoate. gamma-Oxalocrotonate <=> 2-Hydroxy-2,4-pentadienoate + CO2 (R02602, EC 4.1.1.77). Catalysed by 2-oxo-3-hexenedioate decarboxylase: NQK81_00865, NQK81_28575.
Step 5: 2-Hydroxy-2,4-pentadienoate <=> 4-Hydroxy-2-oxopentanoate. 2-Hydroxy-2,4-pentadienoate + H2O <=> 4-Hydroxy-2-oxopentanoate (R02601, EC 4.2.1.80). Catalysed by 2-keto-4-pentenoate hydratase: NQK81_00850, NQK81_28570.
Step 6: 4-Hydroxy-2-oxopentanoate <=> Pyruvate + Acetaldehyde. Acetaldehyde + Pyruvate <=> 4-Hydroxy-2-oxopentanoate (R00750, EC 4.1.3.39). Catalysed by 4-hydroxy 2-oxovalerate aldolase: dmpG (NQK81_00860), dmpG (NQK81_04125).
Step 7: Acetaldehyde <=> Acetyl-CoA. Acetaldehyde + CoA + NAD+ <=> Acetyl-CoA + NADH + H+ (R00228, EC 1.2.1.10). Catalysed by acetaldehyde dehydrogenase: NQK81_00855, NQK81_04130.
Step 8: New starting compound: 4-Methylcatechol <=> 2-Hydroxy-5-methyl-cis,cis-muconic semialdehyde. Reaction R05295. No gene is listed for this step.
Step 9: 2-Hydroxy-5-methyl-cis,cis-muconic semialdehyde <=> 2-Hydroxy-5-methyl-cis,cis-muconate. 2-Hydroxy-5-methyl-cis,cis-muconic semialdehyde + NAD+ + H2O <=> 2-Hydroxy-5-methyl-cis,cis-muconate + NADH + H+ (R05353, EC 1.2.1.85). Catalysed by aminomuconate-semialdehyde/2-hydroxymuconate-6-semialdehyde dehydrogenase: NQK81_00845.
Step 10: 2-Hydroxy-5-methyl-cis,cis-muconate <=> 2-Oxo-5-methyl-cis-muconate (R05389, EC 5.3.2.6). Catalysed by 4-oxalocrotonate tautomerase: NQK81_23250, NQK81_41835.
Step 11: 2-Oxo-5-methyl-cis-muconate <=> 2-Hydroxy-cis-hex-2,4-dienoate. 2-Oxo-5-methyl-cis-muconate <=> 2-Hydroxy-cis-hex-2,4-dienoate + CO2 (R05374, EC 4.1.1.77). Catalysed by 2-oxo-3-hexenedioate decarboxylase: NQK81_00865, NQK81_28575.
Step 12: 2-Hydroxy-cis-hex-2,4-dienoate <=> 4-Hydroxy-2-oxohexanoic acid. Reaction R05864. No gene is listed for this step.
Step 13: 4-Hydroxy-2-oxohexanoic acid <=> Pyruvate + Propanal. Reaction R05298. No gene is listed for this step.
Step 14: Propanal <=> Propanoyl-CoA. Reaction R09097. No gene is listed for this step.

[Phenylacetate degradation, phenylaxetate => acetyl-CoA/succinyl-CoA (module M00878, partly present)]
Step 1: Phenylacetic acid <=> Phenylacetyl-CoA. ATP + Phenylacetic acid + CoA <=> AMP + Diphosphate + Phenylacetyl-CoA (R02539, EC 6.2.1.30). Catalysed by phenylacetate-CoA ligase: paaF (NQK81_14780).
Step 2: Phenylacetyl-CoA <=> 2-(1,2-Epoxy-1,2-dihydrophenyl)acetyl-CoA. Phenylacetyl-CoA + Oxygen + NADPH + H+ <=> 2-(1,2-Epoxy-1,2-dihydrophenyl)acetyl-CoA + H2O + NADP+ (R09838, EC 1.14.13.149). Catalysed by ring-1,2-phenylacetyl-CoA epoxidase subunit PaaA: paaA (NQK81_14765); ring-1,2-phenylacetyl-CoA epoxidase subunit PaaB: paaB (NQK81_14760); ring-1,2-phenylacetyl-CoA epoxidase subunit PaaC: paaC (NQK81_14755); ring-1,2-phenylacetyl-CoA epoxidase subunit PaaD: paaJ (NQK81_14750); ring-1,2-phenylacetyl-CoA epoxidase subunit PaaE: paaK (NQK81_14745).
Step 3: 2-(1,2-Epoxy-1,2-dihydrophenyl)acetyl-CoA <=> 2-Oxepin-2(3H)-ylideneacetyl-CoA (R09837, EC 5.3.3.18). Catalysed by 2-(1,2-epoxy-1,2-dihydrophenyl)acetyl-CoA isomerase: NQK81_17660, NQK81_29700.
Step 4: 2-Oxepin-2(3H)-ylideneacetyl-CoA <=> 3-Oxo-5,6-dehydrosuberyl-CoA semialdehyde. 2-Oxepin-2(3H)-ylideneacetyl-CoA + H2O <=> 3-Oxo-5,6-dehydrosuberyl-CoA semialdehyde (R09836, EC 3.3.2.12). Catalysed by oxepin-CoA hydrolase / 3-oxo-5,6-dehydrosuberyl-CoA semialdehyde dehydrogenase: paaZ (NQK81_14770).
Step 5: 3-Oxo-5,6-dehydrosuberyl-CoA semialdehyde <=> 3-Oxo-5,6-dehydrosuberyl-CoA. 3-Oxo-5,6-dehydrosuberyl-CoA semialdehyde + NADP+ + H2O <=> 3-Oxo-5,6-dehydrosuberyl-CoA + NADPH + H+ (R09820, EC 1.2.1.91). Catalysed by oxepin-CoA hydrolase / 3-oxo-5,6-dehydrosuberyl-CoA semialdehyde dehydrogenase: paaZ.
Step 6: 3-Oxo-5,6-dehydrosuberyl-CoA <=> 5-Carboxy-2-pentenoyl-CoA. 3-Oxo-5,6-dehydrosuberyl-CoA + CoA <=> 5-Carboxy-2-pentenoyl-CoA + Acetyl-CoA (R09839, EC 2.3.1.223). Catalysed by 2-(1,2-epoxy-1,2-dihydrophenyl)acetyl-CoA isomerase: NQK81_17660, NQK81_29700.
Step 7: 5-Carboxy-2-pentenoyl-CoA <=> (3S)-3-Hydroxyadipyl-CoA. 5-Carboxy-2-pentenoyl-CoA + H2O <=> (3S)-3-Hydroxyadipyl-CoA (R06942, EC 4.2.1.17). Catalysed by enoyl-CoA hydratase: NQK81_20080, NQK81_34165; 3-hydroxyacyl-CoA dehydrogenase / enoyl-CoA hydratase / 3-hydroxybutyryl-CoA epimerase: NQK81_32355.
Step 8: (3S)-3-Hydroxyadipyl-CoA <=> 3-Oxoadipyl-CoA. (3S)-3-Hydroxyadipyl-CoA + NAD+ <=> 3-Oxoadipyl-CoA + NADH + H+ (R06941, EC 1.1.1.157, 1.1.1.35). Catalysed by 3-hydroxybutyryl-CoA dehydrogenase: NQK81_07585, NQK81_23545, NQK81_23880, NQK81_33190; 3-hydroxyacyl-CoA dehydrogenase / enoyl-CoA hydratase / 3-hydroxybutyryl-CoA epimerase: NQK81_32355.
Step 9: 3-Oxoadipyl-CoA <=> Succinyl-CoA. Succinyl-CoA + Acetyl-CoA <=> CoA + 3-Oxoadipyl-CoA (R00829, EC 2.3.1.16). Catalysed by acetyl-CoA acyltransferase: NQK81_09715, NQK81_09835, NQK81_03240, NQK81_09245, NQK81_16455.

[Lysine degradation, bacteria, L-lysine => glutarate => succinate/acetyl-CoA (module M00957, partly present)]
Step 1: L-Lysine <=> 5-Aminopentanamide. L-Lysine + Oxygen <=> 5-Aminopentanamide + CO2 + H2O (R00449, EC 1.13.12.2). Catalysed by lysine 2-monooxygenase: NQK81_07630, NQK81_42530.
Step 2: 5-Aminopentanamide <=> 5-Aminopentanoate. 5-Aminopentanamide + H2O <=> 5-Aminopentanoate + Ammonia (R02273, EC 3.5.1.30). Catalysed by 5-aminopentanamidase: NQK81_42525.
Step 3: 5-Aminopentanoate <=> 5-Oxopentanoate. 5-Aminopentanoate + 2-Oxoglutarate <=> 5-Oxopentanoate + L-Glutamate (R02274, EC 2.6.1.48). Catalysed by 4-aminobutyrate aminotransferase / (S)-3-amino-2-methylpropionate transaminase / 5-aminovalerate transaminase: gabT.
Step 4: 5-Oxopentanoate <=> Glutarate. 5-Oxopentanoate + NAD+ + H2O <=> Glutarate + NADH + H+ (R02401, EC 1.2.1.20). Catalysed by succinate-semialdehyde dehydrogenase / glutarate-semialdehyde dehydrogenase: NQK81_05675, NQK81_10160, NQK81_32435.
Step 5: Glutarate + 2-Oxoglutarate <=> (S)-2-Hydroxyglutarate + Succinate. Reaction R12216. No gene is listed for this step.
Step 6: (S)-2-Hydroxyglutarate <=> 2-Oxoglutarate. (S)-2-Hydroxyglutarate + Quinone <=> 2-Oxoglutarate + Hydroquinone (R12217, EC 1.1.5.13). Catalysed by (S)-2-hydroxyglutarate dehydrogenase: lhgO (NQK81_26645).
Step 7: From the product of step 4: Glutarate <=> Glutaryl-CoA. Reaction R13035. No gene is listed for this step.
Step 8: Glutaryl-CoA <=> Crotonoyl-CoA. Glutaryl-CoA + Electron-transferring flavoprotein <=> Crotonoyl-CoA + Reduced electron-transferring flavoprotein + CO2 (R02488, EC 1.3.8.6). Catalysed by glutaryl-CoA dehydrogenase: NQK81_11385, NQK81_38455.
Step 9: Crotonoyl-CoA <=> (S)-3-Hydroxybutanoyl-CoA. Reaction R03026 (NQK81_20080, NQK81_34165, NQK81_32355), as in step 26 of module M00087.
Step 10: (S)-3-Hydroxybutanoyl-CoA <=> Acetoacetyl-CoA. Reaction R01975 (NQK81_32355), as in step 27 of module M00087.
Step 11: Acetoacetyl-CoA <=> Acetyl-CoA. Reaction R00238 (NQK81_02350, NQK81_09690, NQK81_09715, NQK81_09835, NQK81_24910, NQK81_31375, NQK81_32350, NQK81_33980, NQK81_03240, NQK81_09245, NQK81_16455), as in step 28 of module M00087.

[Methionine salvage pathway (module M00034, partly present)]
Step 1: L-Methionine <=> S-Adenosyl-L-methionine. Reaction R00177 (metK), as in step 1 of module M00035.
Step 2: S-Adenosyl-L-methionine <=> S-Adenosylmethioninamine. S-Adenosyl-L-methionine + H+ <=> S-Adenosylmethioninamine + CO2 (R00178, EC 4.1.1.50). Catalysed by S-adenosylmethionine decarboxylase: speD (NQK81_44330).
Step 3: S-Adenosylmethioninamine <=> 5'-Methylthioadenosine. S-Adenosylmethioninamine + Putrescine <=> 5'-Methylthioadenosine + Spermidine (R01920, EC 2.5.1.16). Catalysed by spermidine synthase: NQK81_44335.
Step 4: 5'-Methylthioadenosine <=> 5-Methylthio-D-ribose. Reaction R01401. No gene is listed for this step.
Step 5: 5-Methylthio-D-ribose <=> S-Methyl-5-thio-D-ribose 1-phosphate. Reaction R04143. No gene is listed for this step.
Alternative to steps 4-5: 5'-Methylthioadenosine <=> S-Methyl-5-thio-D-ribose 1-phosphate. 5'-Methylthioadenosine + Orthophosphate <=> Adenine + S-Methyl-5-thio-D-ribose 1-phosphate (R01402, EC 2.4.2.28). Catalysed by purine-nucleoside/S-methyl-5'-thioadenosine phosphorylase / adenosine deaminase: pgeF (NQK81_38675).
Step 6: S-Methyl-5-thio-D-ribose 1-phosphate <=> S-Methyl-5-thio-D-ribulose 1-phosphate (R04420, EC 5.3.1.23). Catalysed by methylthioribose-1-phosphate isomerase: NQK81_08640, mtnA (NQK81_14410).
Step 7: S-Methyl-5-thio-D-ribulose 1-phosphate <=> 2,3-Diketo-5-methylthiopentyl-1-phosphate. S-Methyl-5-thio-D-ribulose 1-phosphate <=> 2,3-Diketo-5-methylthiopentyl-1-phosphate + H2O (R07392, EC 4.2.1.109). Catalysed by methylthioribulose-1-phosphate dehydratase: mtnB (NQK81_08630).
Step 8: 2,3-Diketo-5-methylthiopentyl-1-phosphate <=> 2-Hydroxy-3-keto-5-methylthiopentenyl-1-phosphate. Reaction R07393. No gene is listed for this step.
Step 9: 2-Hydroxy-3-keto-5-methylthiopentenyl-1-phosphate <=> 1,2-Dihydroxy-5-(methylthio)pent-1-en-3-one. Reaction R07394. No gene is listed for this step.
Alternative to steps 8-9: 2,3-Diketo-5-methylthiopentyl-1-phosphate <=> 1,2-Dihydroxy-5-(methylthio)pent-1-en-3-one. 2,3-Diketo-5-methylthiopentyl-1-phosphate + H2O <=> 1,2-Dihydroxy-5-(methylthio)pent-1-en-3-one + Orthophosphate (R07395, EC 3.1.3.77). Catalysed by enolase-phosphatase E1: mtnC (NQK81_08635).
Step 10: 1,2-Dihydroxy-5-(methylthio)pent-1-en-3-one <=> 4-Methylthio-2-oxobutanoic acid. 1,2-Dihydroxy-5-(methylthio)pent-1-en-3-one + Oxygen <=> 4-Methylthio-2-oxobutanoic acid + Formate (R07364, EC 1.13.11.54). Catalysed by 1,2-dihydroxy-3-keto-5-methylthiopentene dioxygenase: NQK81_08625.
Step 11: 4-Methylthio-2-oxobutanoic acid => L-Methionine. Reaction R07396 or R12507. No gene is listed for this step.

[Leucine degradation, leucine => acetoacetate + acetyl-CoA (module M00036, partly present)]
Step 1: L-Leucine <=> 4-Methyl-2-oxopentanoate. L-Leucine + 2-Oxoglutarate <=> 4-Methyl-2-oxopentanoate + L-Glutamate (R01090, EC 2.6.1.42). Catalysed by branched-chain amino acid aminotransferase: NQK81_37975.
Step 2: 4-Methyl-2-oxopentanoate + Enzyme N6-(lipoyl)lysine => [Dihydrolipoyllysine-residue (2-methylpropanoyl)transferase] S-(3-methylbutanoyl)dihydrolipoyllysine. 4-Methyl-2-oxopentanoate + Thiamin diphosphate <=> 3-Methyl-1-hydroxybutyl-ThPP + CO2 (R07601, EC 1.2.4.4). Catalysed by 2-oxoisovalerate dehydrogenase E1 component subunit alpha: pdhA (NQK81_24850), pdhA (NQK81_45190); 2-oxoisovalerate dehydrogenase E1 component subunit beta: NQK81_24855, NQK81_45185. Then: 3-Methyl-1-hydroxybutyl-ThPP + Enzyme N6-(lipoyl)lysine <=> [Dihydrolipoyllysine-residue (2-methylpropanoyl)transferase] S-(3-methylbutanoyl)dihydrolipoyllysine + Thiamin diphosphate (R07602, EC 1.2.4.4). Catalysed by 2-oxoisovalerate dehydrogenase E1 component subunit alpha: pdhA; 2-oxoisovalerate dehydrogenase E1 component subunit beta: NQK81_24855, NQK81_45185.
Step 3: [Dihydrolipoyllysine-residue (2-methylpropanoyl)transferase] S-(3-methylbutanoyl)dihydrolipoyllysine <=> 3-Methylbutanoyl-CoA + Enzyme N6-(dihydrolipoyl)lysine. 3-Methylbutanoyl-CoA + Enzyme N6-(dihydrolipoyl)lysine <=> CoA + [Dihydrolipoyllysine-residue (2-methylpropanoyl)transferase] S-(3-methylbutanoyl)dihydrolipoyllysine (R04097, EC 2.3.1.168). Catalysed by 2-oxoisovalerate dehydrogenase E2 component (dihydrolipoyl transacylase): NQK81_24860, NQK81_45180.
Step 4: Enzyme N6-(dihydrolipoyl)lysine <=> Enzyme N6-(lipoyl)lysine. Reaction R07618 (lpdA), as in step 6 of module M00009.
Step 5: From the product of step 3: 3-Methylbutanoyl-CoA <=> 3-Methylcrotonyl-CoA. 3-Methylbutanoyl-CoA + FAD <=> 3-Methylcrotonyl-CoA + FADH2 (R04095, EC 1.3.8.7). Catalysed by acyl-CoA dehydrogenase: NQK81_07520, NQK81_07765, NQK81_14830, NQK81_29680, NQK81_32330.
Step 6: 3-Methylcrotonyl-CoA <=> 3-Methylglutaconyl-CoA. ATP + 3-Methylcrotonyl-CoA + HCO3- <=> ADP + Orthophosphate + 3-Methylglutaconyl-CoA (R04138, EC 6.4.1.4). Catalysed by 3-methylcrotonyl-CoA carboxylase alpha subunit: NQK81_32300; 3-methylcrotonyl-CoA carboxylase beta subunit: NQK81_32295.
Step 7: 3-Methylglutaconyl-CoA <=> (S)-3-Hydroxy-3-methylglutaryl-CoA. Reaction R02085. No gene is listed for this step.
Step 8: (S)-3-Hydroxy-3-methylglutaryl-CoA <=> Acetoacetate. (S)-3-Hydroxy-3-methylglutaryl-CoA <=> Acetyl-CoA + Acetoacetate (R01360, EC 4.1.3.4). Catalysed by hydroxymethylglutaryl-CoA lyase: NQK81_18095.

[Riboflavin biosynthesis, plants and bacteria, GTP => riboflavin/FMN/FAD (module M00125, partly present)]
Step 1: GTP <=> 2,5-Diamino-6-(5-phospho-D-ribosylamino)pyrimidin-4(3H)-one. GTP + 4 H2O <=> Formate + 2,5-Diamino-6-(5-phospho-D-ribosylamino)pyrimidin-4(3H)-one + 2 Orthophosphate (R00425, EC 3.5.4.25). Catalysed by 3,4-dihydroxy 2-butanone 4-phosphate synthase / GTP cyclohydrolase II: ribA (NQK81_02395), NQK81_08305.
Step 2: 2,5-Diamino-6-(5-phospho-D-ribosylamino)pyrimidin-4(3H)-one <=> 5-Amino-6-(5'-phosphoribosylamino)uracil. Reaction R03459. No gene is listed for this step.
Step 3: 5-Amino-6-(5'-phosphoribosylamino)uracil <=> 5-Amino-6-(5'-phospho-D-ribitylamino)uracil. Reaction R03458. No gene is listed for this step.
Step 4: 5-Amino-6-(5'-phospho-D-ribitylamino)uracil <=> 5-Amino-6-(1-D-ribitylamino)uracil. 5-Amino-6-(5'-phospho-D-ribitylamino)uracil + H2O <=> 5-Amino-6-(1-D-ribitylamino)uracil + Orthophosphate (R07280, EC 3.1.3.104). Catalysed by FMN hydrolase / 5-amino-6-(5-phospho-D-ribitylamino)uracil phosphatase: NQK81_01995.
Step 5: New starting compound: D-Ribulose 5-phosphate <=> L-3,4-Dihydroxybutan-2-one 4-phosphate. D-Ribulose 5-phosphate <=> L-3,4-Dihydroxybutan-2-one 4-phosphate + Formate (R07281, EC 4.1.99.12). Catalysed by 3,4-dihydroxy 2-butanone 4-phosphate synthase / GTP cyclohydrolase II: ribA, NQK81_08305.
Step 6: 5-Amino-6-(1-D-ribitylamino)uracil + L-3,4-Dihydroxybutan-2-one 4-phosphate <=> 6,7-Dimethyl-8-(D-ribityl)lumazine. 5-Amino-6-(1-D-ribitylamino)uracil + L-3,4-Dihydroxybutan-2-one 4-phosphate <=> 6,7-Dimethyl-8-(D-ribityl)lumazine + 2 H2O + Orthophosphate (R04457, EC 2.5.1.78). Catalysed by 6,7-dimethyl-8-ribityllumazine synthase: ribH (NQK81_08300).
Step 7: 6,7-Dimethyl-8-(D-ribityl)lumazine <=> Riboflavin. 2 6,7-Dimethyl-8-(D-ribityl)lumazine <=> Riboflavin + 5-Amino-6-(1-D-ribitylamino)uracil (R00066, EC 2.5.1.9). Catalysed by riboflavin synthase: NQK81_08310.
Step 8: Riboflavin <=> FMN. ATP + Riboflavin <=> ADP + FMN (R00549, EC 2.7.1.26). Catalysed by riboflavin kinase / FMN adenylyltransferase: NQK81_09970, NQK81_11215.
Step 9: FMN <=> FAD. ATP + FMN <=> Diphosphate + FAD (R00161, EC 2.7.7.2). Catalysed by riboflavin kinase / FMN adenylyltransferase: NQK81_09970, NQK81_11215.

[Menaquinone biosynthesis, chorismate (+ polyprenyl-PP) => menaquinol (module M00116, partly present)]
Step 1: Chorismate <=> Isochorismate (R01717, EC 5.4.4.2). Catalysed by isochorismate synthase: NQK81_04820, NQK81_29665.
Step 2: Isochorismate <=> 2-Succinyl-5-enolpyruvyl-6-hydroxy-3-cyclohexene-1-carboxylate. Isochorismate + 2-Oxoglutarate <=> 2-Succinyl-5-enolpyruvyl-6-hydroxy-3-cyclohexene-1-carboxylate + CO2 (R08165, EC 2.2.1.9). Catalysed by 2-succinyl-5-enolpyruvyl-6-hydroxy-3-cyclohexene-1-carboxylate synthase: menD (NQK81_20275).
Step 3: 2-Succinyl-5-enolpyruvyl-6-hydroxy-3-cyclohexene-1-carboxylate <=> (1R,6R)-6-Hydroxy-2-succinylcyclohexa-2,4-diene-1-carboxylate. Reaction R08166. No gene is listed for this step.
Step 4: (1R,6R)-6-Hydroxy-2-succinylcyclohexa-2,4-diene-1-carboxylate <=> 2-Succinylbenzoate. 2-Succinylbenzoate + H2O <=> (1R,6R)-6-Hydroxy-2-succinylcyclohexa-2,4-diene-1-carboxylate (R04031, EC 4.2.1.113). Catalysed by o-succinylbenzoate synthase: NQK81_28935, menC (NQK81_44875).
Step 5: 2-Succinylbenzoate <=> 2-Succinylbenzoyl-CoA. ATP + 2-Succinylbenzoate + CoA <=> AMP + Diphosphate + 2-Succinylbenzoyl-CoA (R04030, EC 6.2.1.26). Catalysed by o-succinylbenzoate---CoA ligase: menE (NQK81_20290).
Step 6: 2-Succinylbenzoyl-CoA <=> 1,4-Dihydroxy-2-naphthoyl-CoA. 2-Succinylbenzoyl-CoA <=> 1,4-Dihydroxy-2-naphthoyl-CoA + H2O (R07263, EC 4.1.3.36). Catalysed by naphthoate synthase: NQK81_20280.
Step 7: 1,4-Dihydroxy-2-naphthoyl-CoA <=> 1,4-Dihydroxy-2-naphthoate. Reaction R07262. No gene is listed for this step.
Step 8: 1,4-Dihydroxy-2-naphthoate + all-trans-Polyprenyl diphosphate <=> Demethylmenaquinol. all-trans-Polyprenyl diphosphate + 1,4-Dihydroxy-2-naphthoate <=> Demethylmenaquinol + Diphosphate + CO2 (R10757, EC 2.5.1.74). Catalysed by 1,4-dihydroxy-2-naphthoate polyprenyltransferase: NQK81_20295.
Step 9: Demethylmenaquinol <=> Menaquinol. Demethylmenaquinol + S-Adenosyl-L-methionine <=> Menaquinol + S-Adenosyl-L-homocysteine (R09736, EC 2.1.1.163). Catalysed by demethylmenaquinone methyltransferase / 2-methoxy-6-polyprenyl-1,4-benzoquinol methylase: NQK81_20240.

[PreQ1 biosynthesis, GTP => 7-Aminomethyl-7-deazaguanine (module M00988, partly present)]
Step 1: GTP <=> Formamidopyrimidine nucleoside triphosphate. Reaction R00428 (folE), as in step 1 of module M00126.
Step 2: Formamidopyrimidine nucleoside triphosphate <=> 2,5-Diaminopyrimidine nucleoside triphosphate. Reaction R05046 (folE), as in step 2 of module M00126.
Step 3: 2,5-Diaminopyrimidine nucleoside triphosphate <=> 2,5-Diamino-6-(5'-triphosphoryl-3',4'-trihydroxy-2'-oxopentyl)-amino-4-oxopyrimidine. Reaction R05048 (folE), as in step 3 of module M00126.
Step 4: 2,5-Diamino-6-(5'-triphosphoryl-3',4'-trihydroxy-2'-oxopentyl)-amino-4-oxopyrimidine <=> 7,8-Dihydroneopterin 3'-triphosphate. Reaction R04639 (folE), as in step 4 of module M00126.
Step 5: 7,8-Dihydroneopterin 3'-triphosphate <=> 6-Carboxy-5,6,7,8-tetrahydropterin. 7,8-Dihydroneopterin 3'-triphosphate + H2O <=> 6-Carboxy-5,6,7,8-tetrahydropterin + Acetaldehyde + Triphosphate (R09959, EC 4.1.2.50). Catalysed by 6-pyruvoyltetrahydropterin/6-carboxytetrahydropterin synthase: NQK81_22220, NQK81_27520.
Step 6: 6-Carboxy-5,6,7,8-tetrahydropterin <=> 7-Carboxy-7-carbaguanine. 6-Carboxy-5,6,7,8-tetrahydropterin <=> 7-Carboxy-7-carbaguanine + Ammonia (R10002, EC 4.3.99.3). Catalysed by 7-carboxy-7-deazaguanine synthase: NQK81_22225, NQK81_27515.
Step 7: 7-Carboxy-7-carbaguanine <=> 7-Cyano-7-carbaguanine. 2 ATP + Ammonia + 7-Carboxy-7-carbaguanine <=> 2 AMP + 2 Diphosphate + 7-Cyano-7-carbaguanine (R09978, EC 6.3.4.20). Catalysed by 7-cyano-7-deazaguanine synthase: queC (NQK81_22130), queC (NQK81_27610).
Step 8: 7-Cyano-7-carbaguanine <=> 7-Aminomethyl-7-carbaguanine. Reaction R07605. No gene is listed for this step.

[Shikimate pathway, phosphoenolpyruvate + erythrose-4P => chorismate (module M00022, partly present)]
Step 1: Phosphoenolpyruvate + D-Erythrose 4-phosphate <=> 2-Dehydro-3-deoxy-D-arabino-heptonate 7-phosphate. Phosphoenolpyruvate + D-Erythrose 4-phosphate + H2O <=> 2-Dehydro-3-deoxy-D-arabino-heptonate 7-phosphate + Orthophosphate (R01826, EC 2.5.1.54). Catalysed by 3-deoxy-7-phosphoheptulonate synthase: NQK81_04765, NQK81_10230, NQK81_15355, NQK81_38625; 3-deoxy-7-phosphoheptulonate synthase: aroF (NQK81_30330), aroF (NQK81_43530).
Step 2: 2-Dehydro-3-deoxy-D-arabino-heptonate 7-phosphate <=> 3-Dehydroquinate. 2-Dehydro-3-deoxy-D-arabino-heptonate 7-phosphate <=> 3-Dehydroquinate + Orthophosphate (R03083, EC 4.2.3.4). Catalysed by 3-dehydroquinate synthase: aroB (NQK81_08465).
Step 3: 3-Dehydroquinate <=> 3-Dehydroshikimate. 3-Dehydroquinate <=> 3-Dehydroshikimate + H2O (R03084, EC 4.2.1.10). Catalysed by 3-dehydroquinate dehydratase II: aroQ (NQK81_08460).
Step 4: 3-Dehydroshikimate <=> Shikimate. Reaction R02413. No gene is listed for this step.
Step 5: Shikimate <=> Shikimate 3-phosphate. ATP + Shikimate <=> ADP + Shikimate 3-phosphate (R02412, EC 2.7.1.71). Catalysed by shikimate kinase: NQK81_08475.
Step 6: Shikimate 3-phosphate <=> 5-O-(1-Carboxyvinyl)-3-phosphoshikimate. Phosphoenolpyruvate + Shikimate 3-phosphate <=> Orthophosphate + 5-O-(1-Carboxyvinyl)-3-phosphoshikimate (R03460, EC 2.5.1.19). Catalysed by 3-phosphoshikimate 1-carboxyvinyltransferase: aroA (NQK81_33050), aroA (NQK81_41695).
Step 7: 5-O-(1-Carboxyvinyl)-3-phosphoshikimate <=> Chorismate. 5-O-(1-Carboxyvinyl)-3-phosphoshikimate <=> Chorismate + Orthophosphate (R01714, EC 4.2.3.5). Catalysed by chorismate synthase: aroC (NQK81_08480).

[De novo pyrimidine biosynthesis, glutamine (+ PRPP) => UMP (module M00051, partly present)]
Step 1: L-Glutamine <=> Carbamoyl phosphate. Reaction R00575 (carB, carA), as in step 2 of module M00978.
Step 2: Carbamoyl phosphate <=> N-Carbamoyl-L-aspartate. Carbamoyl phosphate + L-Aspartate <=> Orthophosphate + N-Carbamoyl-L-aspartate (R01397, EC 2.1.3.2). Catalysed by aspartate carbamoyltransferase catalytic subunit: NQK81_08415.
Step 3: N-Carbamoyl-L-aspartate <=> (S)-Dihydroorotate. (S)-Dihydroorotate + H2O <=> N-Carbamoyl-L-aspartate (R01993, EC 3.5.2.3). Catalysed by dihydroorotase: NQK81_08410.
Step 4: (S)-Dihydroorotate <=> Orotate. (S)-Dihydroorotate + Quinone <=> Orotate + Hydroquinone (R01868, EC 1.3.5.2). Catalysed by dihydroorotate dehydrogenase: NQK81_11000.
Step 5: Orotate + 5-Phospho-alpha-D-ribose 1-diphosphate <=> Orotidine 5'-phosphate. Orotidine 5'-phosphate + Diphosphate <=> Orotate + 5-Phospho-alpha-D-ribose 1-diphosphate (R01870, EC 2.4.2.10). Catalysed by orotate phosphoribosyltransferase: pyrE (NQK81_24450).
Step 6: Orotidine 5'-phosphate <=> UMP. Orotidine 5'-phosphate <=> UMP + CO2 (R00965, EC 4.1.1.23). Catalysed by orotidine-5'-phosphate decarboxylase: pyrF (NQK81_08390).

[F420 biosynthesis, archaea (module M00378, partly present)]
Step 1: 5-Amino-6-(1-D-ribitylamino)uracil <=> 5-Amino-5-(4-hydroxybenzyl)-6-(D-ribitylimino)-5,6-dihydrouracil. 5-Amino-6-(1-D-ribitylamino)uracil + L-Tyrosine + S-Adenosyl-L-methionine <=> 5-Amino-5-(4-hydroxybenzyl)-6-(D-ribitylimino)-5,6-dihydrouracil + Iminoglycine + L-Methionine + 5'-Deoxyadenosine (R12161, EC 2.5.1.147). Catalysed by FO synthase: NQK81_13895.
Step 2: 5-Amino-5-(4-hydroxybenzyl)-6-(D-ribitylimino)-5,6-dihydrouracil <=> 7,8-Didemethyl-8-hydroxy-5-deazariboflavin. 5-Amino-5-(4-hydroxybenzyl)-6-(D-ribitylimino)-5,6-dihydrouracil + S-Adenosyl-L-methionine <=> 7,8-Didemethyl-8-hydroxy-5-deazariboflavin + Ammonia + L-Methionine + 5'-Deoxyadenosine (R12162, EC 4.3.1.32). Catalysed by FO synthase: NQK81_13895.
Step 3: New starting compound: (2S)-2-Phospholactate <=> (2S)-Lactyl-2-diphospho-5'-guanosine. (2S)-2-Phospholactate + GTP <=> (2S)-Lactyl-2-diphospho-5'-guanosine + Diphosphate (R09397, EC 2.7.7.68). Catalysed by 2-phospho-L-lactate/phosphoenolpyruvate guanylyltransferase: cofC (NQK81_35960).
